Fatty acid synthesis in an organism or community that the file does not name
Subsystem of lane122s000531_bin.1.o (franciscozorrilla/soil_auxo), a genome-scale metabolic model of an organism or community that the file does not name. It holds 4 reactions and 8 genes.
The model file names no subsystems; reactions are grouped by the subsystem or pathway that their identifiers have in BiGG, VMH, KEGG or MetaCyc, so a group may be only a fragment of its pathway.

1. Fatty acid biosynthesis (n-C14:1) (FASC141ACP)
   Dodecanoyl-ACP (n-C12:0ACP) + 2 H+ + Malonyl-[acyl-carrier protein] + NADPH → Acyl carrier protein + CO2 + H2O + NADP+ + Cis-tetradec-7-enoyl-[acyl-carrier protein] (n-C14:1)  (cytosol)
   Genes: (k141_103_flag_1_multi_176_0000_len_79598_18 and k141_179_flag_1_multi_180_9957_len_502919_63 and k141_2_flag_1_multi_165_9900_len_397522_303 and k141_2_flag_1_multi_165_9900_len_397522_304) or (k141_179_flag_1_multi_180_9957_len_502919_201 and k141_179_flag_1_multi_180_9957_len_502919_63 and k141_2_flag_1_multi_165_9900_len_397522_303 and k141_2_flag_1_multi_165_9900_len_397522_304)

2. B-ketoacyl synthetase (octadecanoate) (KAS13), EC 2.3.1.41
   Acetyl-CoA + 23 H+ + 8 Malonyl CoA + 16 NADPH → 8 CO2 + 9 CoA + 7 H2O + 16 NADP+ + Octadecanoate (n-C18:0)  (cytosol)
   Genes: (k141_103_flag_1_multi_176_0000_len_79598_18 and k141_153_flag_0_multi_176_9833_len_253373_24 and k141_153_flag_0_multi_176_9833_len_253373_27) or (k141_103_flag_1_multi_176_0000_len_79598_18 and k141_153_flag_0_multi_176_9833_len_253373_24 and k141_153_flag_0_multi_176_9833_len_253373_27 and k141_75_flag_0_multi_176_7715_len_240425_224)

3. B-ketoacyl synthetase (n-C18:1) (KAS17)
   Acetyl-CoA + 22 H+ + 8 Malonyl CoA + 15 NADPH → 8 CO2 + 9 CoA + 7 H2O + 15 NADP+ + Octadecenoate (n-C18:1)  (cytosol)
   Genes: (k141_103_flag_1_multi_176_0000_len_79598_18 and k141_153_flag_0_multi_176_9833_len_253373_24 and k141_153_flag_0_multi_176_9833_len_253373_27) or (k141_103_flag_1_multi_176_0000_len_79598_18 and k141_153_flag_0_multi_176_9833_len_253373_24 and k141_153_flag_0_multi_176_9833_len_253373_27 and k141_75_flag_0_multi_176_7715_len_240425_224)

4. B-ketoacyl synthetase (n-C16:1) (KAS7)
   Acetyl-CoA + 19 H+ + 7 Malonyl CoA + 13 NADPH → 7 CO2 + 8 CoA + 6 H2O + Hexadecenoate (n-C16:1) + 13 NADP+  (cytosol)
   Genes: (k141_103_flag_1_multi_176_0000_len_79598_18 and k141_153_flag_0_multi_176_9833_len_253373_24 and k141_153_flag_0_multi_176_9833_len_253373_27) or (k141_103_flag_1_multi_176_0000_len_79598_18 and k141_153_flag_0_multi_176_9833_len_253373_24 and k141_153_flag_0_multi_176_9833_len_253373_27 and k141_75_flag_0_multi_176_7715_len_240425_224)

Genes: k141_103_flag_1_multi_176_0000_len_79598_18, k141_179_flag_1_multi_180_9957_len_502919_63, k141_2_flag_1_multi_165_9900_len_397522_303, k141_2_flag_1_multi_165_9900_len_397522_304, k141_179_flag_1_multi_180_9957_len_502919_201, k141_153_flag_0_multi_176_9833_len_253373_24, k141_153_flag_0_multi_176_9833_len_253373_27, k141_75_flag_0_multi_176_7715_len_240425_224